Citric acid cycle in Salmonella enterica subsp enterica serovar Agona str 53 F 08
Subsystem of AGORA2 Salmonella enterica subsp enterica serovar Agona str 53 F 08, a genome-scale metabolic model of Salmonella enterica subsp enterica serovar Agona str 53 F 08, version 2.01. It holds 23 reactions and 39 genes.

1. aconitase (half-reaction A, Citrate hydro-lyase), EC 4.2.1.3
   Citrate ⇌ cis-Aconitate + Water  (cytosol)
   Genes: SA53_RS16945 or ((WP_000099463.1 or SA53_RS17320) and SA53_RS17320)
   MetaNetX MNXR443

2. aconitase (half-reaction B, Isocitrate hydro-lyase), EC 4.2.1.3
   cis-Aconitate + Water ⇌ Isocitrate  (cytosol)
   Genes: SA53_RS16945 or ((SA53_RS17320 or WP_000099463.1) and SA53_RS17320)
   MetaNetX MNXR30609

3. isocitrate dehydrogenase NAD irreversible
   Isocitrate + Nicotinamide adenine dinucleotide → 2-Oxoglutarate + Carbon dioxide + Nicotinamide adenine dinucleotide - reduced  (cytosol)

4. 2-oxoglutarate dehydrogenase, EC 1.2.4.2
   2-Oxoglutarate + proton + Thiamine diphosphate → 3-Carboxy-1-hydroxypropyl-ThPP + Carbon dioxide  (cytosol)
   Genes: 1265676.3.2237_13.peg or 1265676.3.267_11.peg or 1265676.3.268_12.peg
   MetaNetX MNXR70375

5. 3-Carboxy-1-hydroxypropyl-ThPP:lipoamide, EC 1.2.4.2
   3-Carboxy-1-hydroxypropyl-ThPP + lipoamide ⇌ S-Succinyldihydrolipoamide + Thiamine diphosphate  (cytosol)
   Genes: 1265676.3.2237_13.peg or 1265676.3.267_11.peg or 1265676.3.268_12.peg
   MetaNetX MNXR79613

6. Isocitrate Dehydrogenase (NADP), EC 1.1.1.42
   Isocitrate + Nicotinamide adenine dinucleotide phosphate → 2-Oxoglutarate + Carbon dioxide + Nicotinamide adenine dinucleotide phosphate - reduced  (cytosol)
   Genes: 1265676.3.2914_7.peg

7. Isocitrate lyase, EC 4.1.3.1
   Isocitrate → glyoxylate + Succinate  (cytosol)
   Genes: 1265676.3.3414_41.peg
   MetaNetX MNXR31733

8. succinate dehydrogenase
   Flavin adenine dinucleotide oxidized + Succinate → Flavin adenine dinucleotide reduced + Fumarate  (cytosol)

9. fumarate reductase, EC 1.3.99.1
   Fumarate + Menaquinol 8 → Menaquinone 8 + Succinate  (cytosol)
   Genes: 1265676.3.1151_22.peg or 1265676.3.1153_24.peg or 1265676.3.1154_26.peg
   MetaNetX MNXR26704

10. succinate dehydrogenase (irreversible) (menaquinone8)
   Menaquinone 8 + Succinate → Fumarate + Menaquinol 8  (cytosol)
   Genes: 1265676.3.263_29.peg or 1265676.3.264_33.peg

11. fumarate reductase, EC 1.3.99.1
   2-Demethylmenaquinol 8 + Fumarate → 2-Demethylmenaquinone 8 + Succinate  (cytosol)
   Genes: 1265676.3.1151_22.peg or 1265676.3.1153_24.peg or 1265676.3.1154_26.peg
   MetaNetX MNXR69006

12. succinate dehydrogenase (irreversible), EC 1.3.5.2
   Ubiquinone-8 + Succinate → Fumarate + Ubiquinol-8  (cytosol)
   Genes: 1265676.3.263_29.peg or 1265676.3.264_33.peg
   MetaNetX MNXR69008

13. fumarate reductase, EC 1.3.99.1
   Fumarate + Ubiquinol-8 → Ubiquinone-8 + Succinate  (cytosol)

14. succinyl-CoA synthetase (ADP-forming), EC 6.2.1.5
   ATP + Coenzyme A + Succinate ⇌ ADP + hydrogenphosphate + Succinyl-CoA  (cytosol)
   Genes: 1265676.3.269_21.peg or 1265676.3.270_20.peg
   MetaNetX MNXR4958

15. succinyl-CoA:enzyme N6-(dihydrolipoyl)lysine S-succinyltransferase, irreversible
   dihydrolipoamide + Succinyl-CoA → S-Succinyldihydrolipoamide + Coenzyme A  (cytosol)
   Genes: 1265676.3.2237_13.peg or 1265676.3.267_11.peg or 1265676.3.268_12.peg

16. Fumarase, EC 4.2.1.2
   Fumarate + Water ⇌ L-malate  (cytosol)
   Genes: 1265676.3.1007_36.peg or 1265676.3.1008_34.peg or 1265676.3.1168_36.peg or 1265676.3.1870_35.peg
   Rhea 12463; KEGG R01082; MetaNetX MNXR99705

17. Malate Dehydrogenase, EC 1.1.1.299, 1.1.1.37
   L-malate + Nicotinamide adenine dinucleotide ⇌ proton + Nicotinamide adenine dinucleotide - reduced + Oxaloacetate  (cytosol)
   Genes: 1265676.3.4073_38.peg
   Rhea 21435; KEGG R00342; MetaNetX MNXR101439

18. ITP oxaloacetate carboxy lyase adding ITP phosphoenolpyruvate forming, irreversible
   ITP(3-) + Oxaloacetate → Carbon dioxide + IDP(3-) + Phosphoenolpyruvate  (cytosol)
   Genes: SA53_RS13060 or WP_006494236.1

19. Oxaloacetate synthase, reversible, EC 2.3.3.1, 2.3.3.3, 4.1.3.7
   Citrate + Coenzyme A + proton ⇌ Acetyl-CoA + Water + Oxaloacetate  (cytosol)
   Genes: 1265676.3.262.peg
   MetaNetX MNXR1298

20. phosphoenolpyruvate carboxykinase, EC 4.1.1.49
   ATP + Oxaloacetate → ADP + Carbon dioxide + Phosphoenolpyruvate  (cytosol)
   Genes: SA53_RS14165

21. malic enzyme (NAD), EC 1.1.1.38
   L-malate + Nicotinamide adenine dinucleotide → Carbon dioxide + Nicotinamide adenine dinucleotide - reduced + Pyruvate  (cytosol)
   Genes: SA53_RS18055 or WP_000450515.1
   MetaNetX MNXR3470

22. Citrate Lyase, EC 4.1.3.6
   Citrate → Acetate + Oxaloacetate  (cytosol)
   Genes: (SA53_RS11080 or SA53_RS08960) or (SA53_RS08955 or SA53_RS11085) or (SA53_RS08965 or SA53_RS11075)
   Rhea 10763; KEGG R00362; MetaNetX MNXR96731

23. succinate dehyrdogenase, EC 1.3.99.1
   Flavin adenine dinucleotide reduced + Ubiquinone-8 ⇌ Flavin adenine dinucleotide oxidized + Ubiquinol-8  (cytosol)
   Genes: ((SA53_RS12055 or SA53_RS08060) and (WP_000775561.1 or SA53_RS08055 or SA53_RS12050)) or SA53_RS08045 or SA53_RS08050
   MetaNetX MNXR84240